A KEGG organism pathway
Organism: Comamonas antarctica (Prokaryotes > Bacteria > Betaproteobacteria > Comamonas)
Derived from the reference map by orthology, which does not show that the pathway is active here.

Reaction sequence 1 (genes listed for only part of it)
Step 1: Catechol => cis,cis-Muconate. Reaction R00817. No gene is listed for this step.
Step 2: cis,cis-Muconate <=> (S)-5-Oxo-2,5-dihydrofuran-2-acetate (R06989, EC 5.5.1.1). Catalysed by muconate cycloisomerase: HUK68_04080.
Step 3: (S)-5-Oxo-2,5-dihydrofuran-2-acetate <=> 2-Oxo-2,3-dihydrofuran-5-acetate (R06990, EC 5.3.3.4). Catalysed by muconolactone D-isomerase: catC (HUK68_04085).
Step 4: 2-Oxo-2,3-dihydrofuran-5-acetate => 3-Oxoadipate. 2-Oxo-2,3-dihydrofuran-5-acetate + H2O <=> 3-Oxoadipate (R02991, EC 3.1.1.24). Catalysed by 3-oxoadipate enol-lactonase: HUK68_04095, HUK68_19730.

Further reactions
  2-Hydroxymuconate <=> gamma-Oxalocrotonate (R03966, EC 5.3.2.6). Catalysed by 4-oxalocrotonate tautomerase: HUK68_00965.
  2-Hydroxy-5-methyl-cis,cis-muconate <=> 2-Oxo-5-methyl-cis-muconate (R05389, EC 5.3.2.6). Catalysed by 4-oxalocrotonate tautomerase: HUK68_00965.
  p-Tolualdehyde => Toluate. p-Tolualdehyde + NADP+ + H2O <=> Toluate + NADPH + H+ (R05289, EC 1.2.1.28). Catalysed by benzaldehyde dehydrogenase (NAD): HUK68_13985.
  2-Methylbenzaldehyde => o-Toluate. 2-Methylbenzaldehyde + NADP+ + H2O <=> o-Toluate + NADPH + H+ (R05663, EC 1.2.1.28). Catalysed by benzaldehyde dehydrogenase (NAD): HUK68_13985.
  3-Methylbenzaldehyde => m-Methylbenzoate. 3-Methylbenzaldehyde + NADP+ + H2O <=> m-Methylbenzoate + NADPH + H+ (R05664, EC 1.2.1.28). Catalysed by benzaldehyde dehydrogenase (NAD): HUK68_13985.
  2-Hydroxy-5-carboxymethylmuconate semialdehyde => 5-Carboxymethyl-2-hydroxymuconate. 2-Hydroxy-5-carboxymethylmuconate semialdehyde + NAD+ + H2O <=> 5-Carboxymethyl-2-hydroxymuconate + NADH + H+ (R04418, EC 1.1.1.312). Catalysed by 2-hydroxy-4-carboxymuconate semialdehyde hemiacetal dehydrogenase: HUK68_10970.
  5-Carboxymethyl-2-hydroxymuconate <=> 5-Carboxy-2-oxohept-3-enedioate (R04379, EC 5.3.3.10). Catalysed by 5-carboxymethyl-2-hydroxymuconate isomerase: HUK68_03785.
  Benzaldehyde => Benzoate. Benzaldehyde + NAD+ + H2O <=> Benzoate + NADH + H+ (R01419, EC 1.2.1.28). Catalysed by benzaldehyde dehydrogenase (NAD): HUK68_13985.
  2-Hydroxycyclohexane-1-carbonyl-CoA => 2-Oxocyclohexane-1-carbonyl-CoA. 2-Hydroxycyclohexane-1-carbonyl-CoA + NAD+ <=> 2-Oxocyclohexane-1-carbonyl-CoA + NADH + H+ (R05582, EC 1.1.1.-). Catalysed by 2-hydroxycyclohexanecarboxyl-CoA dehydrogenase: HUK68_17600.
  3-Methyl-cis,cis-hexadienedioate <=> 3-Methylmuconolactone (R09229, EC 5.5.1.1). Catalysed by muconate cycloisomerase: HUK68_04080.
  2-Carboxy-2,5-dihydro-5-oxofuran-2-acetate => 2-Oxo-2,3-dihydrofuran-5-acetate. 2-Carboxy-2,5-dihydro-5-oxofuran-2-acetate <=> 2-Oxo-2,3-dihydrofuran-5-acetate + CO2 (R03470, EC 4.1.1.44). Catalysed by 4-carboxymuconolactone decarboxylase: HUK68_19260.
  4-Hydroxybenzoate => 3,4-Dihydroxybenzoate. 4-Hydroxybenzoate + Oxygen + NADPH + H+ <=> 3,4-Dihydroxybenzoate + NADP+ + H2O (R01298, EC 1.14.13.2). Catalysed by p-hydroxybenzoate 3-monooxygenase: pobA (HUK68_10940).
  3-Hydroxybenzaldehyde => 3-Hydroxybenzoate. 3-Hydroxybenzaldehyde + NAD+ + H2O <=> 3-Hydroxybenzoate + NADH + H+ (R07667, EC 1.2.1.28). Catalysed by benzaldehyde dehydrogenase (NAD): HUK68_13985.
  2-Hydroxy-5-carboxymethylmuconate semialdehyde => 5-Carboxymethyl-2-hydroxymuconate. 2-Hydroxy-5-carboxymethylmuconate semialdehyde + NADP+ + H2O <=> 5-Carboxymethyl-2-hydroxymuconate + NADPH + H+ (R04419, EC 1.1.1.312). Catalysed by 2-hydroxy-4-carboxymuconate semialdehyde hemiacetal dehydrogenase: HUK68_10970.
  epsilon-Caprolactone => 6-Hydroxyhexanoic acid. epsilon-Caprolactone + H2O <=> 6-Hydroxyhexanoic acid (R03751, EC 3.1.1.17). Catalysed by gluconolactonase: HUK68_05060, HUK68_18445.
  1-Hydroxymethylnaphthalene => 1-Naphthaldehyde. 1-Hydroxymethylnaphthalene + NAD+ <=> 1-Naphthaldehyde + NADH + H+ (R06917, EC 1.1.1.1). Catalysed by S-(hydroxymethyl)glutathione dehydrogenase / alcohol dehydrogenase: HUK68_10400, HUK68_20905.
  (2-Naphthyl)methanol => 2-Naphthaldehyde. (2-Naphthyl)methanol + NAD+ <=> 2-Naphthaldehyde + NADH + H+ (R06927, EC 1.1.1.1). Catalysed by S-(hydroxymethyl)glutathione dehydrogenase / alcohol dehydrogenase: HUK68_10400, HUK68_20905.

The pathway described above: Degradation of aromatic compounds - Comamonas antarctica
KEGG pathway aant01220
Class: Pathway map

Microorganisms are known to be capable of degrading diverse chemical substances including man-made chemicals in the environment that are mostly aromatic compounds. This diagram illustrates combination patterns of reaction modules for biodegradation of aromatic compounds, consisting of three main types of ring dihydroxylation modules, followed by meta- or ortho-cleavage modules, together with an optional preprocessing module for converting methyl group to carboxyl group on the aromatic ring.
